One subsystem of 749219.3 (emmamglass/Bacterial_Pathogens_GENRE_Database), a genome-scale metabolic model of Moraxella catarrhalis RH4: 10 reactions and 4 genes.
The model file names no subsystems; reactions are grouped by the subsystem or pathway that their identifiers have in BiGG, VMH, KEGG or MetaCyc, so a group may be only a fragment of its pathway.
Identifiers like mmai:sS8_2508 are KEGG genes, often of other species, which seem to stand in for this genome's matching genes.

- 4-Chlorocatechol + O2 → 5-Chloro-2-hydroxymuconic semialdehyde + H+ in the cytosol. rxn03706 (EC 1.13.11.2), encoded by mmai:sS8_2508.
- trans-4-Carboxymethylenebut-2-en-4-olide + H2O ⇌ Maleylacetate + H+ in the cytosol. 4-carboxymethylenebut-2-en-4-olide lactonohydrolase (EC 3.1.1.45), encoded by nmv:NITMOv2_1414 or xba:C7S18_18470.
- 4-Carboxymethylenebut-2-en-4-olide + H2O ⇌ H+ + Maleylacetate in the cytosol. 4-Carboxymethylenebut-2-en-4-olide lactonohydrolase (EC 3.1.1.45), encoded by nmv:NITMOv2_1414 or xba:C7S18_18470.
- 2,5-Dichloro-carboxymethylenebut-2-en-4-olide + H2O → 2,5-Dichloro-4-oxohex-2-enedioate + H+ in the cytosol. 4-carboxymethylenebut-2-en-4-olide lactonohydrolase (EC 3.1.1.45), encoded by nmv:NITMOv2_1414 or xba:C7S18_18470.
- 2,3,5-Trichlorodienelactone + H2O → 2,3,5-Trichloromaleylacetate + H+ in the cytosol. 2,3,5-trichlorodienelactone lactonohydrolase (EC 3.1.1.45), encoded by nmv:NITMOv2_1414 or xba:C7S18_18470.
- Protoanemonin + H2O ⇌ cis-Acetylacrylate + H+ in the cytosol. Protoanemonin lactonohydrolase (EC 3.1.1.45), encoded by nmv:NITMOv2_1414 or xba:C7S18_18470.
- 1,3,4,6-Tetrachloro-1,4-cyclohexadiene + H2O ⇌ H+ + Cl- + 2,4,5-Trichloro-2,5-cyclohexadiene-1-ol in the cytosol. 1,3,4,6-Tetrachloro-1,4-cyclohexadiene chlorohydrolase (EC 3.8.1.5), encoded by dia:Dtpsy_1592.
- 2,4,5-Trichloro-2,5-cyclohexadiene-1-ol + H2O ⇌ 2,5-Dichloro-2,5-cyclohexadiene-1,4-diol + H+ + Cl- in the cytosol. LINB2-RXN (EC 3.8.1.5), encoded by dia:Dtpsy_1592.
- beta-BHC + H2O ⇌ beta-2,3,4,5,6-Pentachlorocyclohexanol + H+ + Cl- in the cytosol. beta-hexachlorocyclohexane halidohydrolase (EC 3.8.1.5), encoded by dia:Dtpsy_1592.
- H2O + beta-2,3,4,5,6-Pentachlorocyclohexanol ⇌ beta-2,3,5,6-Tetrachloro-1,4-cyclohexanediol + H+ + Cl- in the cytosol. beta-2,3,4,5,6-Pentachlorocyclohexanol halidohydrolase (EC 3.8.1.5), encoded by dia:Dtpsy_1592.

Genes: mmai:sS8_2508, nmv:NITMOv2_1414, xba:C7S18_18470, dia:Dtpsy_1592

Subsystem: Chlorocyclohexane and chlorobenzene degradation